Und-P-alpha-L-Ara4N biosynthesis, UDP-Glc => UDP-L-Ara4FN => Und-P-alpha-L-Ara4N in an organism or community that the file does not name
Subsystem of kegg_model (ArnaudBelcour/kegg2bipartitegraph), a genome-scale metabolic model of an organism or community that the file does not name. It holds 6 reactions and 5 genes.

reaction | equation | compartment | EC | gene rule | PMID
UDP-glucose:NAD+ 6-oxidoreductase | UDP-glucose + H2O + 2 NAD+ => UDP-glucuronate + 2 NADH + 2 H+ | cytosol | - | K00012 | -
rxn07473 | UDP-glucuronate + NAD+ => UDP-L-Ara4O + CO2 + NADH + H+ | cytosol | - | K10011 | -
rxn07474 | UDP-L-Ara4O + L-Glutamate => UDP-L-Ara4N + 2-Oxoglutarate | cytosol | - | K07806 | -
rxn07475 | 10-Formyltetrahydrofolate + UDP-L-Ara4N => Tetrahydrofolate + UDP-L-Ara4FN | cytosol | - | K10011 | -
UDP-4-deoxy-4-formamido-L-arabinose:undecaprenyl-phosphate 4-deoxy-4-formamido-L-arabinosyltransferase | UDP-L-Ara4FN + di-trans,poly-cis-Undecaprenyl phosphate => Undecaprenyl phosphate alpha-L-Ara4FN + UDP | cytosol | - | K10012 | -
4-deoxy-4-formamido-L-arabinose-phosphoundecaprenol amidohydrolase | Undecaprenyl phosphate alpha-L-Ara4FN + H2O => Undecaprenyl phosphate alpha-L-Ara4N + Formate | cytosol | - | K13014 | -

Genes: K10011, K00012, K13014, K10012, K07806